# Cardiolipin Biosynthesis CL(16:0/18:0/16:1(9Z)/18:0) (SMP0092582, PW093603)

Organism: Rattus norvegicus
Category: Metabolic

## Summary
Cardiolipin (CL) is an important component of the inner mitochondrial membrane where it constitutes about 20% of the total lipid composition. It is essential for the optimal function of numerous enzymes that are involved in mitochondrial energy metabolism (Wikipedia). Cardiolipin biosynthesis occurs mainly in the mitochondria, but there also exists an alternative synthesis route for CDP-diacylglycerol that takes place in the endoplasmic reticulum. This second route may supplement this pathway. All membrane-localized enzymes are coloured dark green in the image. First, dihydroxyacetone phosphate (or glycerone phosphate) from glycolysis is used by the cytosolic enzyme glycerol-3-phosphate dehydrogenase [NAD(+)] to synthesize sn-glycerol 3-phosphate. Second, the mitochondrial outer membrane enzyme glycerol-3-phosphate acyltransferase esterifies an acyl-group to the sn-1 position of sn-glycerol 3-phosphate to form 1-acyl-sn-glycerol 3-phosphate (lysophosphatidic acid or LPA). Third, the enzyme 1-acyl-sn-glycerol-3-phosphate acyltransferase converts LPA into phosphatidic acid (PA or 1,2-diacyl-sn-glycerol 3-phosphate) by esterifying an acyl-group to the sn-2 position of the glycerol backbone. PA is then transferred to the inner mitochondrial membrane to continue cardiolipin synthesis. Fourth, magnesium-dependent phosphatidate cytidylyltransferase catalyzes the conversion of PA into CDP-diacylglycerol. Fifth, CDP-diacylglycerol--glycerol-3-phosphate 3-phosphatidyltransferase synthesizes phosphatidylglycerophosphate (PGP). Sixth, phosphatidylglycerophosphatase and protein-tyrosine phosphatase dephosphorylates PGP to form phosphatidylglycerol (PG). Last, cardiolipin synthase catalyzes the synthesis of cardiolipin by transferring a phosphatidyl group from a second CDP-diacylglycerol to PG. It requires a divalent metal cation cofactor.

## Proteins
Phosphatidate cytidylyltransferase (Cds2, G3V8W2); Phosphatidylglycerophosphatase and protein-tyrosine phosphatase 1 (Ptpmt1, G3V7B6); CDP-diacylglycerol--glycerol-3-phosphate 3-phosphatidyltransferase (Pgs1, D4A5W8); Cardiolipin synthase (CMP-forming) (Crls1, Q5U2V5); Glycerol-3-phosphate dehydrogenase [NAD(+)] (Gpd1l, D3ZAP9); Glycerol-3-phosphate acyltransferase 2, mitochondrial (Gpat2, D3ZI76); 1-acylglycerol-3-phosphate O-acyltransferase 1

## Metabolites
CDP-DG(16:0/18:0); CDP-DG(16:1(9Z)/18:0); CL(16:0/18:0/16:1(9Z)/18:0); Coenzyme A; Cytidine monophosphate; Cytidine triphosphate; Dihydroxyacetone phosphate; Glycerol 3-phosphate; Hydrogen Ion; LPA(16:0/0:0); NAD; NADH; PA(16:0/18:0); PG(16:0/18:0); PGP(16:0/18:0); Palmityl-CoA; Phosphate; Pyrophosphate; Stearoyl-CoA; Water

## Reactions and transport
1. NADH + Dihydroxyacetone phosphate + Hydrogen Ion => NAD + Glycerol 3-phosphate; catalyst: Glycerol-3-phosphate dehydrogenase [NAD(+)], cytoplasmic (Gpd1l)
2. Palmityl-CoA + Glycerol 3-phosphate => Coenzyme A + LPA(16:0/0:0); catalyst: Glycerol-3-phosphate acyltransferase 2, mitochondrial (Gpat2)
3. Stearoyl-CoA + LPA(16:0/0:0) => Coenzyme A + PA(16:0/18:0); catalyst: 1-acylglycerol-3-phosphate O-acyltransferase 1
4. Transport: PA(16:0/18:0) [Mitochondrial Outer Membrane] => PA(16:0/18:0) [Mitochondrial Inner Membrane]
5. Cytidine triphosphate + PA(16:0/18:0) => CDP-DG(16:0/18:0) + Pyrophosphate; catalyst: Phosphatidate cytidylyltransferase (Cds2); EC 2.7.7.41
6. CDP-DG(16:0/18:0) + Glycerol 3-phosphate => Cytidine monophosphate + PGP(16:0/18:0); catalyst: CDP-diacylglycerol--glycerol-3-phosphate 3-phosphatidyltransferase (Pgs1); EC 2.7.8.5
7. Water + PGP(16:0/18:0) => PG(16:0/18:0) + Phosphate; catalyst: Phosphatidylglycerophosphatase and protein-tyrosine phosphatase 1 (Ptpmt1)
8. PG(16:0/18:0) + CDP-DG(16:1(9Z)/18:0) => Cytidine monophosphate + CL(16:0/18:0/16:1(9Z)/18:0); catalyst: Cardiolipin synthase (CMP-forming) (Crls1)

## Linked pathways
Glycolysis via Dihydroxyacetone phosphate